One subsystem of AGORA2 Acinetobacter baumannii NIPH 201, a genome-scale metabolic model of Acinetobacter baumannii NIPH 201, version 2.01: 7 reactions and 12 genes.

- L-3-Cyanoalanine + L-glutamate + proton <-> gamma-Glutamyl-beta-cyanoalanine + Water in the cytosol. (5-Glutamyl)-peptide:amino-acid 5-glutamyltransferase (EC 2.3.2.2), encoded by F922_RS0104515 or F922_RS18285.
- L-3-Cyanoalanine + L-glutamate + 2 proton -> gamma-Glutamyl-3-aminopropiononitrile + Carbon dioxide + Water in the cytosol. (5-Glutamyl)-peptide:amino-acid 5-glutamyltransferase (EC 2.3.2.2), encoded by F922_RS0104515 or F922_RS18285.
- L-cysteinylglycine + Water -> L-cysteine + Glycine in the cytosol. Alanyl Aminopeptidase (Cys-Gly) (EC 3.4.11.1, 3.4.11.2, 3.4.11.23, 3.4.13.-, 3.4.13.18), encoded by (F922_RS12335 or F922_RS10045) or F922_RS21745 or (F922_RS11325 or F922_RS09875) or F922_RS10290.
- ATP + L-cysteine + L-glutamate -> ADP + gamma-L-Glutamyl-L-cysteine + proton + hydrogenphosphate in the cytosol. Gamma-Glutamylcysteine Synthetase (EC 6.3.2.2), encoded by F922_RS05115.
- ATP + gamma-L-Glutamyl-L-cysteine + Glycine -> ADP + Reduced glutathione + proton + hydrogenphosphate in the cytosol. Glutathione Synthetase (EC 6.3.2.3), encoded by F922_RS05315.
- 2 Reduced glutathione + Hydrogen peroxide -> Oxidized glutathione + 2 Water in the cytosol. Glutathione Peroxidase (EC 1.11.1.9), encoded by F922_RS22035 or F922_RS14910.
- L-cysteinylglycine + L-glutamate -> Reduced glutathione + Water in the cytosol. Gamma-glutamyltransferase (EC 2.3.2.2), encoded by F922_RS0104515 or F922_RS18285.

Genes: F922_RS0104515, F922_RS18285, F922_RS12335, F922_RS10045, F922_RS21745, F922_RS11325, F922_RS09875, F922_RS10290, F922_RS05115, F922_RS22035, F922_RS14910, F922_RS05315

Subsystem: Glutathione metabolism